A KEGG organism pathway
Organism: Enterobacter sp. E20 (Prokaryotes > Bacteria > Enterobacteria > Enterobacter)
The steps and any description are KEGG's general ones. This genome's genes are matched to them by orthology.
Only part of this genome's gene assignments is listed here.

[Reactions]
* Daidzin => Daidzein. Daidzin + H2O <=> Daidzein + beta-D-Glucose (R13051, EC 3.2.1.21). Catalysed by beta-glucosidase: NI40_014975.
* Genistin => Genistein. Genistin + H2O <=> Genistein + beta-D-Glucose (R13052, EC 3.2.1.21). Catalysed by beta-glucosidase: NI40_014975.
* Isoquercitrin => Quercetin. Isoquercitrin + H2O <=> Quercetin + beta-D-Glucose (R13065, EC 3.2.1.21). Catalysed by beta-glucosidase: NI40_014975.
* Naringenin 7-O-beta-D-glucoside => Naringenin. Naringenin 7-O-beta-D-glucoside + H2O <=> Naringenin + beta-D-Glucose (R13081, EC 3.2.1.21). Catalysed by beta-glucosidase: NI40_014975.

The pathway described above: Degradation of flavonoids - Enterobacter sp. E20
KEGG pathway enx00946
Class: Metabolism > Biosynthesis of other secondary metabolites
